A KEGG organism pathway
Organism: Peribacillus sp. R9-11 (Prokaryotes > Bacteria > Bacilli > Peribacillus)
Projected from a reference pathway through KEGG orthologs, so not all of it need apply to this organism.

[Reaction sequence 1]
(1) Pyruvate => (S)-2-Acetolactate. (S)-2-Acetolactate + CO2 <=> 2 Pyruvate (R00226, EC 2.2.1.6). Catalysed by acetolactate synthase I/II/III large subunit: RE409_01780, RE409_12715, RE409_13515, RE409_14245, RE409_14615, RE409_17515, ilvB (RE409_20235); acetolactate synthase I/III small subunit: ilvN (RE409_20230).
(2) (S)-2-Acetolactate <=> 3-Hydroxy-3-methyl-2-oxobutanoic acid (R05071, EC 1.1.1.86). Catalysed by ketol-acid reductoisomerase: ilvC (RE409_20225).
(3) 3-Hydroxy-3-methyl-2-oxobutanoic acid => (R)-2,3-Dihydroxy-3-methylbutanoate. (R)-2,3-Dihydroxy-3-methylbutanoate + NADP+ <=> 3-Hydroxy-3-methyl-2-oxobutanoic acid + NADPH + H+ (R04440, EC 1.1.1.86). Catalysed by ketol-acid reductoisomerase: ilvC.
- Alternative to steps 2-3: (S)-2-Acetolactate => (R)-2,3-Dihydroxy-3-methylbutanoate. (R)-2,3-Dihydroxy-3-methylbutanoate + NADP+ <=> (S)-2-Acetolactate + NADPH + H+ (R04439, EC 1.1.1.86). Catalysed by ketol-acid reductoisomerase: ilvC.
(4) (R)-2,3-Dihydroxy-3-methylbutanoate => 3-Methyl-2-oxobutanoic acid. (R)-2,3-Dihydroxy-3-methylbutanoate <=> 3-Methyl-2-oxobutanoic acid + H2O (R04441, EC 4.2.1.9). Catalysed by dihydroxy-acid dehydratase: RE409_16065, ilvD (RE409_16895).
(5) 3-Methyl-2-oxobutanoic acid <=> L-Valine. L-Valine + 2-Oxoglutarate <=> 3-Methyl-2-oxobutanoic acid + L-Glutamate (R01214, EC 2.6.1.42). Catalysed by branched-chain amino acid aminotransferase: RE409_15640.
(6) New starting compound: 2-Oxobutanoate => (S)-2-Aceto-2-hydroxybutanoate. Pyruvate + 2-Oxobutanoate <=> (S)-2-Aceto-2-hydroxybutanoate + CO2 (R08648, EC 2.2.1.6). Catalysed by acetolactate synthase I/II/III large subunit: RE409_01780, RE409_12715, RE409_13515, RE409_14245, RE409_14615, RE409_17515, ilvB; acetolactate synthase I/III small subunit: ilvN.
(7) (S)-2-Aceto-2-hydroxybutanoate <=> (R)-3-Hydroxy-3-methyl-2-oxopentanoate (R05069, EC 1.1.1.86). Catalysed by ketol-acid reductoisomerase: ilvC.
(8) (R)-3-Hydroxy-3-methyl-2-oxopentanoate => (R)-2,3-Dihydroxy-3-methylpentanoate. (R)-2,3-Dihydroxy-3-methylpentanoate + NADP+ <=> (R)-3-Hydroxy-3-methyl-2-oxopentanoate + NADPH + H+ (R05068, EC 1.1.1.86). Catalysed by ketol-acid reductoisomerase: ilvC.
(9) (R)-2,3-Dihydroxy-3-methylpentanoate => (S)-3-Methyl-2-oxopentanoic acid. (R)-2,3-Dihydroxy-3-methylpentanoate <=> (S)-3-Methyl-2-oxopentanoic acid + H2O (R05070, EC 4.2.1.9). Catalysed by dihydroxy-acid dehydratase: RE409_16065, ilvD.
(10) (S)-3-Methyl-2-oxopentanoic acid <=> L-Isoleucine. L-Isoleucine + 2-Oxoglutarate <=> (S)-3-Methyl-2-oxopentanoic acid + L-Glutamate (R02199, EC 2.6.1.42). Catalysed by branched-chain amino acid aminotransferase: RE409_15640.

[Reaction sequence 2]
(1) L-Aspartate => 4-Phospho-L-aspartate. ATP + L-Aspartate <=> ADP + 4-Phospho-L-aspartate (R00480, EC 2.7.2.4). Catalysed by aspartate kinase: RE409_02550, dapG (RE409_09070), RE409_20395.
(2) 4-Phospho-L-aspartate => L-Aspartate 4-semialdehyde. L-Aspartate 4-semialdehyde + Orthophosphate + NADP+ <=> 4-Phospho-L-aspartate + NADPH + H+ (R02291, EC 1.2.1.11). Catalysed by aspartate-semialdehyde dehydrogenase: asd (RE409_09065).
(3) L-Aspartate 4-semialdehyde => (2S,4S)-4-Hydroxy-2,3,4,5-tetrahydrodipicolinate. L-Aspartate 4-semialdehyde + Pyruvate <=> (2S,4S)-4-Hydroxy-2,3,4,5-tetrahydrodipicolinate + H2O (R10147, EC 4.3.3.7). Catalysed by 4-hydroxy-tetrahydrodipicolinate synthase: dapA (RE409_09075).
(4) (2S,4S)-4-Hydroxy-2,3,4,5-tetrahydrodipicolinate => 2,3,4,5-Tetrahydrodipicolinate. 2,3,4,5-Tetrahydrodipicolinate + NAD+ + H2O <=> (2S,4S)-4-Hydroxy-2,3,4,5-tetrahydrodipicolinate + NADH + H+ (R04198, EC 1.17.1.8). Catalysed by 4-hydroxy-tetrahydrodipicolinate reductase: dapB (RE409_17840). Alternatively: 2,3,4,5-Tetrahydrodipicolinate + NADP+ + H2O <=> (2S,4S)-4-Hydroxy-2,3,4,5-tetrahydrodipicolinate + NADPH + H+ (R04199, EC 1.17.1.8). Catalysed by 4-hydroxy-tetrahydrodipicolinate reductase: dapB.
(5) 2,3,4,5-Tetrahydrodipicolinate => N-Acetyl-L-2-amino-6-oxopimelate. 2,3,4,5-Tetrahydrodipicolinate + Acetyl-CoA + H2O <=> N-Acetyl-L-2-amino-6-oxopimelate + CoA (R04364, EC 2.3.1.89). Catalysed by tetrahydrodipicolinate N-acetyltransferase: dapD (RE409_07880).
(6) N-Acetyl-L-2-amino-6-oxopimelate => N6-Acetyl-LL-2,6-diaminoheptanedioate. N6-Acetyl-LL-2,6-diaminoheptanedioate + 2-Oxoglutarate <=> N-Acetyl-L-2-amino-6-oxopimelate + L-Glutamate (R04467, EC 2.6.1.-). Catalysed by aminotransferase: RE409_07780.
(7) N6-Acetyl-LL-2,6-diaminoheptanedioate => LL-2,6-Diaminoheptanedioate. N6-Acetyl-LL-2,6-diaminoheptanedioate + H2O <=> Acetate + LL-2,6-Diaminoheptanedioate (R02733, EC 3.5.1.47). Catalysed by N-acetyldiaminopimelate deacetylase: RE409_07885.
(8) LL-2,6-Diaminoheptanedioate <=> meso-2,6-Diaminoheptanedioate (R02735, EC 5.1.1.7). Catalysed by diaminopimelate epimerase: dapF (RE409_16480).
(9) meso-2,6-Diaminoheptanedioate => L-Lysine. meso-2,6-Diaminoheptanedioate <=> L-Lysine + CO2 (R00451, EC 4.1.1.20). Catalysed by diaminopimelate decarboxylase: lysA (RE409_18245).

[Reaction sequence 3 (genes listed for only part of it)]
(1) L-Aspartate => 4-Phospho-L-aspartate. Reaction R00480 (RE409_02550, dapG, RE409_20395), as in step 1 of reaction sequence 2.
(2) 4-Phospho-L-aspartate => L-Aspartate 4-semialdehyde. Reaction R02291 (asd), as in step 2 of reaction sequence 2.
(3) L-Aspartate 4-semialdehyde => L-Homoserine. L-Homoserine + NAD+ <=> L-Aspartate 4-semialdehyde + NADH + H+ (R01773, EC 1.1.1.3). Catalysed by homoserine dehydrogenase: RE409_25330. Alternatively: L-Homoserine + NADP+ <=> L-Aspartate 4-semialdehyde + NADPH + H+ (R01775, EC 1.1.1.3). Catalysed by homoserine dehydrogenase: RE409_25330.
(4) L-Homoserine => O-Succinyl-L-homoserine. Succinyl-CoA + L-Homoserine <=> CoA + O-Succinyl-L-homoserine (R01777, EC 2.3.1.46). Catalysed by homoserine O-succinyltransferase/O-acetyltransferase: metA (RE409_16930).
(5) O-Succinyl-L-homoserine => L-Cystathionine. O-Succinyl-L-homoserine + L-Cysteine <=> L-Cystathionine + Succinate (R03260, EC 2.5.1.48). Catalysed by cystathionine gamma-synthase: RE409_06110.
(6) From the product of step 3: L-Homoserine => O-Phospho-L-homoserine. ATP + L-Homoserine <=> ADP + O-Phospho-L-homoserine (R01771, EC 2.7.1.39). Catalysed by homoserine kinase: thrB (RE409_25320).
(7) O-Phospho-L-homoserine => L-Cystathionine. Reaction R13363. No gene is listed for this step.
(8) L-Cystathionine => L-Homocysteine. L-Cystathionine + H2O <=> L-Homocysteine + Ammonia + Pyruvate (R01286, EC 4.4.1.13). Catalysed by cysteine-S-conjugate beta-lyase: metC (RE409_06105); cysteine-S-conjugate beta-lyase: RE409_15465, RE409_22945, RE409_25110.
(9) L-Homocysteine => L-Methionine. 5-Methyltetrahydrofolate + L-Homocysteine <=> Tetrahydrofolate + L-Methionine (R00946, EC 2.1.1.13). Catalysed by 5-methyltetrahydrofolate--homocysteine methyltransferase: metH (RE409_16455); methionine synthase / methylenetetrahydrofolate reductase (NADH): RE409_16460. Alternatively: 5-Methyltetrahydropteroyltri-L-glutamate + L-Homocysteine <=> Tetrahydropteroyltri-L-glutamate + L-Methionine (R04405, EC 2.1.1.14). Catalysed by 5-methyltetrahydropteroyltriglutamate--homocysteine methyltransferase: metE (RE409_03645).

[Reaction sequence 4]
(1) 5-Phospho-alpha-D-ribose 1-diphosphate => 1-(5-Phospho-D-ribosyl)-ATP. 1-(5-Phospho-D-ribosyl)-ATP + Diphosphate <=> ATP + 5-Phospho-alpha-D-ribose 1-diphosphate (R01071, EC 2.4.2.17). Catalysed by ATP phosphoribosyltransferase: hisG (RE409_25945); ATP phosphoribosyltransferase regulatory subunit: RE409_25950.
(2) 1-(5-Phospho-D-ribosyl)-ATP => Phosphoribosyl-AMP. 1-(5-Phospho-D-ribosyl)-ATP + H2O <=> Phosphoribosyl-AMP + Diphosphate (R04035, EC 3.6.1.31). Catalysed by phosphoribosyl-AMP cyclohydrolase / phosphoribosyl-ATP pyrophosphohydrolase: hisIE (RE409_25915).
(3) Phosphoribosyl-AMP => 5-(5-Phospho-D-ribosylaminoformimino)-1-(5-phosphoribosyl)-imidazole-4-carboxamide. Phosphoribosyl-AMP + H2O <=> 5-(5-Phospho-D-ribosylaminoformimino)-1-(5-phosphoribosyl)-imidazole-4-carboxamide (R04037, EC 3.5.4.19). Catalysed by phosphoribosyl-AMP cyclohydrolase / phosphoribosyl-ATP pyrophosphohydrolase: hisIE.
(4) 5-(5-Phospho-D-ribosylaminoformimino)-1-(5-phosphoribosyl)-imidazole-4-carboxamide <=> N-(5'-Phospho-D-1'-ribulosylformimino)-5-amino-1-(5''-phospho-D-ribosyl)-4-imidazolecarboxamide (R04640, EC 5.3.1.16). Catalysed by phosphoribosylformimino-5-aminoimidazole carboxamide ribotide isomerase: hisA (RE409_25925).
(5) N-(5'-Phospho-D-1'-ribulosylformimino)-5-amino-1-(5''-phospho-D-ribosyl)-4-imidazolecarboxamide => D-erythro-1-(Imidazol-4-yl)glycerol 3-phosphate. N-(5'-Phospho-D-1'-ribulosylformimino)-5-amino-1-(5''-phospho-D-ribosyl)-4-imidazolecarboxamide + L-Glutamine <=> D-erythro-1-(Imidazol-4-yl)glycerol 3-phosphate + 1-(5'-Phosphoribosyl)-5-amino-4-imidazolecarboxamide + L-Glutamate (R04558, EC 4.3.2.10). Catalysed by imidazole glycerol-phosphate synthase subunit HisF: hisF (RE409_25920); imidazole glycerol-phosphate synthase subunit HisH: hisH (RE409_25930).
(6) D-erythro-1-(Imidazol-4-yl)glycerol 3-phosphate => 3-(Imidazol-4-yl)-2-oxopropyl phosphate. D-erythro-1-(Imidazol-4-yl)glycerol 3-phosphate <=> 3-(Imidazol-4-yl)-2-oxopropyl phosphate + H2O (R03457, EC 4.2.1.19). Catalysed by imidazoleglycerol-phosphate dehydratase: hisB (RE409_25935).
(7) 3-(Imidazol-4-yl)-2-oxopropyl phosphate => L-Histidinol phosphate. L-Histidinol phosphate + 2-Oxoglutarate <=> 3-(Imidazol-4-yl)-2-oxopropyl phosphate + L-Glutamate (R03243, EC 2.6.1.9). Catalysed by histidinol-phosphate aminotransferase: hisC (RE409_05880), hisC (RE409_17910).
(8) L-Histidinol phosphate => L-Histidinol. L-Histidinol phosphate + H2O <=> L-Histidinol + Orthophosphate (R03013, EC 3.1.3.15). Catalysed by histidinol-phosphatase (PHP family): RE409_17010, hisJ (RE409_20975).
(9) L-Histidinol => L-Histidinal. L-Histidinol + NAD+ <=> L-Histidinal + NADH + H+ (R03012, EC 1.1.1.23). Catalysed by histidinol dehydrogenase: hisD (RE409_25940).
(10) L-Histidinal => L-Histidine. L-Histidinal + H2O + NAD+ <=> L-Histidine + NADH + H+ (R01163, EC 1.1.1.23). Catalysed by histidinol dehydrogenase: hisD.

[Reaction sequence 5]
(1) Phosphoenolpyruvate + D-Erythrose 4-phosphate => 2-Dehydro-3-deoxy-D-arabino-heptonate 7-phosphate. Phosphoenolpyruvate + D-Erythrose 4-phosphate + H2O <=> 2-Dehydro-3-deoxy-D-arabino-heptonate 7-phosphate + Orthophosphate (R01826, EC 2.5.1.54). Catalysed by 3-deoxy-7-phosphoheptulonate synthase / chorismate mutase: RE409_21035.
(2) 2-Dehydro-3-deoxy-D-arabino-heptonate 7-phosphate => 3-Dehydroquinate. 2-Dehydro-3-deoxy-D-arabino-heptonate 7-phosphate <=> 3-Dehydroquinate + Orthophosphate (R03083, EC 4.2.3.4). Catalysed by 3-dehydroquinate synthase: aroB (RE409_17920).
(3) 3-Dehydroquinate => 3-Dehydroshikimate. 3-Dehydroquinate <=> 3-Dehydroshikimate + H2O (R03084, EC 4.2.1.10). Catalysed by 3-dehydroquinate dehydratase I: aroD (RE409_01945); 3-dehydroquinate dehydratase II: aroQ (RE409_18720).
(4) 3-Dehydroshikimate => Shikimate. Shikimate + NADP+ <=> 3-Dehydroshikimate + NADPH + H+ (R02413, EC 1.1.1.25). Catalysed by shikimate dehydrogenase: aroE (RE409_19315).
(5) Shikimate => Shikimate 3-phosphate. ATP + Shikimate <=> ADP + Shikimate 3-phosphate (R02412, EC 2.7.1.71). Catalysed by shikimate kinase: RE409_01965.
(6) Shikimate 3-phosphate => 5-O-(1-Carboxyvinyl)-3-phosphoshikimate. Phosphoenolpyruvate + Shikimate 3-phosphate <=> Orthophosphate + 5-O-(1-Carboxyvinyl)-3-phosphoshikimate (R03460, EC 2.5.1.19). Catalysed by 3-phosphoshikimate 1-carboxyvinyltransferase: aroA (RE409_17900).
(7) 5-O-(1-Carboxyvinyl)-3-phosphoshikimate => Chorismate. 5-O-(1-Carboxyvinyl)-3-phosphoshikimate <=> Chorismate + Orthophosphate (R01714, EC 4.2.3.5). Catalysed by chorismate synthase: aroC (RE409_17925).

[Reaction sequence 6]
(1) Glycerone phosphate <=> D-Glyceraldehyde 3-phosphate. D-Glyceraldehyde 3-phosphate <=> Glycerone phosphate (R01015, EC 5.3.1.1). Catalysed by triosephosphate isomerase (TIM): tpiA (RE409_25840).
(2) D-Glyceraldehyde 3-phosphate <=> 3-Phospho-D-glyceroyl phosphate. D-Glyceraldehyde 3-phosphate + Orthophosphate + NAD+ <=> 3-Phospho-D-glyceroyl phosphate + NADH + H+ (R01061, EC 1.2.1.12, 1.2.1.59). Catalysed by glyceraldehyde 3-phosphate dehydrogenase (phosphorylating): gap (RE409_25850); glyceraldehyde-3-phosphate dehydrogenase (NAD(P)+) (phosphorylating): RE409_20680. Alternatively: D-Glyceraldehyde 3-phosphate + Orthophosphate + NADP+ <=> 3-Phospho-D-glyceroyl phosphate + NADPH + H+ (R01063, EC 1.2.1.59). Catalysed by glyceraldehyde-3-phosphate dehydrogenase (NAD(P)+) (phosphorylating): RE409_20680.
(3) 3-Phospho-D-glyceroyl phosphate <=> 3-Phospho-D-glycerate. ATP + 3-Phospho-D-glycerate <=> ADP + 3-Phospho-D-glyceroyl phosphate (R01512, EC 2.7.2.3). Catalysed by phosphoglycerate kinase: RE409_25845.
(4) 3-Phospho-D-glycerate <=> 2-Phospho-D-glycerate. 2-Phospho-D-glycerate <=> 3-Phospho-D-glycerate (R01518, EC 5.4.2.11, 5.4.2.12). Catalysed by 2,3-bisphosphoglycerate-dependent phosphoglycerate mutase: RE409_22800; 2,3-bisphosphoglycerate-independent phosphoglycerate mutase: gpmI (RE409_25835).
(5) 2-Phospho-D-glycerate <=> Phosphoenolpyruvate. 2-Phospho-D-glycerate <=> Phosphoenolpyruvate + H2O (R00658, EC 4.2.1.11). Catalysed by enolase 1/2/3: eno (RE409_25830).
(6) Phosphoenolpyruvate => Pyruvate. ATP + Pyruvate <=> ADP + Phosphoenolpyruvate (R00200, EC 2.7.1.40). Catalysed by pyruvate kinase: pyk (RE409_20765).

[Reaction sequence 7]
(1) Chorismate => Anthranilate. Chorismate + Ammonia <=> Anthranilate + Pyruvate + H2O (R00985, EC 4.1.3.27). Catalysed by anthranilate synthase component I: trpE (RE409_07990); anthranilate synthase component II: RE409_07995. Alternatively: Chorismate + L-Glutamine <=> Anthranilate + Pyruvate + L-Glutamate (R00986, EC 4.1.3.27). Catalysed by anthranilate synthase component I: trpE; anthranilate synthase component II: RE409_07995.
(2) Anthranilate => N-(5-Phospho-D-ribosyl)anthranilate. N-(5-Phospho-D-ribosyl)anthranilate + Diphosphate <=> Anthranilate + 5-Phospho-alpha-D-ribose 1-diphosphate (R01073, EC 2.4.2.18). Catalysed by anthranilate phosphoribosyltransferase: trpD (RE409_08000).
(3) N-(5-Phospho-D-ribosyl)anthranilate <=> 1-(2-Carboxyphenylamino)-1-deoxy-D-ribulose 5-phosphate (R03509, EC 5.3.1.24). Catalysed by phosphoribosylanthranilate isomerase: RE409_08010.
(4) 1-(2-Carboxyphenylamino)-1-deoxy-D-ribulose 5-phosphate => Indoleglycerol phosphate. 1-(2-Carboxyphenylamino)-1-deoxy-D-ribulose 5-phosphate <=> Indoleglycerol phosphate + CO2 + H2O (R03508, EC 4.1.1.48). Catalysed by indole-3-glycerol phosphate synthase: trpC (RE409_08005).
(5) Indoleglycerol phosphate => L-Tryptophan. L-Serine + Indoleglycerol phosphate <=> L-Tryptophan + D-Glyceraldehyde 3-phosphate + H2O (R02722, EC 4.2.1.20). Catalysed by tryptophan synthase alpha chain: trpA (RE409_08020); tryptophan synthase beta chain: trpB (RE409_06600), trpB (RE409_08015).

[Reaction sequence 8]
(1) L-Glutamate => N-Acetyl-L-glutamate. Acetyl-CoA + L-Glutamate <=> CoA + N-Acetyl-L-glutamate (R00259, EC 2.3.1.1). Catalysed by amino-acid N-acetyltransferase: RE409_11075; glutamate N-acetyltransferase / amino-acid N-acetyltransferase: argJ (RE409_06765).
(2) N-Acetyl-L-glutamate => N-Acetyl-L-glutamate 5-phosphate. ATP + N-Acetyl-L-glutamate <=> ADP + N-Acetyl-L-glutamate 5-phosphate (R02649, EC 2.7.2.8). Catalysed by acetylglutamate kinase: argB (RE409_06770).
(3) N-Acetyl-L-glutamate 5-phosphate => N-Acetyl-L-glutamate 5-semialdehyde. N-Acetyl-L-glutamate 5-semialdehyde + Orthophosphate + NADP+ <=> N-Acetyl-L-glutamate 5-phosphate + NADPH + H+ (R03443, EC 1.2.1.38). Catalysed by N-acetyl-gamma-glutamyl-phosphate reductase: argC (RE409_06760).
(4) N-Acetyl-L-glutamate 5-semialdehyde => N-Acetylornithine. N-Acetylornithine + 2-Oxoglutarate <=> N-Acetyl-L-glutamate 5-semialdehyde + L-Glutamate (R02283, EC 2.6.1.11). Catalysed by acetylornithine/N-succinyldiaminopimelate aminotransferase: RE409_06775.
(5) N-Acetylornithine => L-Ornithine. N-Acetylornithine + H2O <=> Acetate + L-Ornithine (R00669, EC 3.5.1.16). Catalysed by acetylornithine deacetylase: RE409_16750, RE409_22325. Alternatively: N-Acetylornithine + L-Glutamate <=> L-Ornithine + N-Acetyl-L-glutamate (R02282, EC 2.3.1.35). Catalysed by glutamate N-acetyltransferase / amino-acid N-acetyltransferase: argJ.

[Reaction sequence 9]
(1) L-Methionine => S-Adenosyl-L-methionine. Orthophosphate + Diphosphate + S-Adenosyl-L-methionine <=> ATP + L-Methionine + H2O (R00177, EC 2.5.1.6). Catalysed by S-adenosylmethionine synthetase: metK (RE409_24230).
(2) S-Adenosyl-L-methionine <=> S-Adenosyl-L-homocysteine (R10404, EC 2.1.1.-). Catalysed by putative AdoMet-dependent methyltransferase: RE409_19385.
(3) S-Adenosyl-L-homocysteine => S-Ribosyl-L-homocysteine. S-Adenosyl-L-homocysteine + H2O <=> S-Ribosyl-L-homocysteine + Adenine (R00194, EC 3.2.2.9). Catalysed by adenosylhomocysteine nucleosidase: RE409_02710, mtnN (RE409_19380), RE409_22450.
(4) S-Ribosyl-L-homocysteine => L-Homocysteine. S-Ribosyl-L-homocysteine <=> (S)-4,5-Dihydroxypentane-2,3-dione + L-Homocysteine (R01291, EC 4.4.1.21). Catalysed by S-ribosylhomocysteine lyase: RE409_24340.
(5) L-Homocysteine => L-Cystathionine. O-Acetyl-L-serine + L-Homocysteine <=> L-Cystathionine + Acetate (R10305, EC 2.5.1.134). Catalysed by cystathionine beta-synthase (O-acetyl-L-serine): RE409_19375.
(6) L-Cystathionine => L-Cysteine. L-Cystathionine + H2O <=> L-Cysteine + Ammonia + 2-Oxobutanoate (R01001, EC 4.4.1.1). Catalysed by cystathionine gamma-lyase / homocysteine desulfhydrase: RE409_19370.

[Reaction sequence 10]
(1) D-Fructose 6-phosphate + D-Glyceraldehyde 3-phosphate <=> D-Erythrose 4-phosphate + D-Xylulose 5-phosphate (R01067, EC 2.2.1.1). Catalysed by transketolase: tkt (RE409_10430).
(2) D-Erythrose 4-phosphate + D-Fructose 6-phosphate <=> Sedoheptulose 7-phosphate + D-Glyceraldehyde 3-phosphate. Sedoheptulose 7-phosphate + D-Glyceraldehyde 3-phosphate <=> D-Erythrose 4-phosphate + D-Fructose 6-phosphate (R08575, EC 2.2.1.2). Catalysed by transaldolase: fsa (RE409_26755).
(3) Sedoheptulose 7-phosphate + D-Glyceraldehyde 3-phosphate <=> D-Ribose 5-phosphate + D-Xylulose 5-phosphate (R01641, EC 2.2.1.1). Catalysed by transketolase: tkt.
(4) D-Xylulose 5-phosphate <=> D-Ribulose 5-phosphate. D-Ribulose 5-phosphate <=> D-Xylulose 5-phosphate (R01529, EC 5.1.3.1). Catalysed by ribulose-phosphate 3-epimerase: rpe (RE409_08530).
(5) D-Ribulose 5-phosphate <=> D-Ribose 5-phosphate. D-Ribose 5-phosphate <=> D-Ribulose 5-phosphate (R01056, EC 5.3.1.6). Catalysed by ribose 5-phosphate isomerase B: rpiB (RE409_26620).

[Reaction sequence 11]
(1) D-Ribulose 5-phosphate + Formaldehyde <=> D-arabino-Hex-3-ulose 6-phosphate (R05338, EC 4.1.2.43). Catalysed by 3-hexulose-6-phosphate synthase: hxlA (RE409_23590), hxlA (RE409_27875), hxlA (RE409_29050).
(2) D-arabino-Hex-3-ulose 6-phosphate <=> D-Fructose 6-phosphate (R05339, EC 5.3.1.27). Catalysed by 6-phospho-3-hexuloisomerase: hxlB (RE409_23585), hxlB (RE409_27880), hxlB (RE409_29045).
(3) D-Fructose 6-phosphate <=> D-Fructose 1,6-bisphosphate. ATP + D-Fructose 6-phosphate <=> ADP + D-Fructose 1,6-bisphosphate (R00756, EC 2.7.1.11). Catalysed by 6-phosphofructokinase 1: pfkA (RE409_20770).
(4) D-Fructose 1,6-bisphosphate <=> D-Glyceraldehyde 3-phosphate. D-Fructose 1,6-bisphosphate <=> Glycerone phosphate + D-Glyceraldehyde 3-phosphate (R01068, EC 4.1.2.13). Catalysed by fructose-bisphosphate aldolase, class II: RE409_04585, RE409_26760.

[Reaction sequence 12]
(1) 3-Phospho-D-glycerate <=> 3-Phosphonooxypyruvate. 3-Phospho-D-glycerate + NAD+ <=> 3-Phosphonooxypyruvate + NADH + H+ (R01513, EC 1.1.1.95). Catalysed by D-3-phosphoglycerate dehydrogenase / 2-oxoglutarate reductase: RE409_11320, RE409_13990, RE409_16020, RE409_17530, serA (RE409_18130), RE409_22420, RE409_22660.
(2) 3-Phosphonooxypyruvate <=> O-Phospho-L-serine. O-Phospho-L-serine + 2-Oxoglutarate <=> 3-Phosphonooxypyruvate + L-Glutamate (R04173, EC 2.6.1.52). Catalysed by phosphoserine aminotransferase: serC (RE409_06450).
(3) O-Phospho-L-serine => L-Serine. O-Phospho-L-serine + H2O <=> L-Serine + Orthophosphate (R00582, EC 3.1.3.3). Catalysed by phosphoserine phosphatase: RE409_27050; phosphoserine phosphatase: RE409_03885.

[Reaction sequence 13]
(1) Oxaloacetate + Acetyl-CoA => Citrate. Citrate + CoA <=> Acetyl-CoA + H2O + Oxaloacetate (R00351, EC 2.3.3.5). Catalysed by 2-methylcitrate synthase: citZ (RE409_20735).
(2) Citrate => Isocitrate. Citrate <=> cis-Aconitate + H2O (R01325, EC 4.2.1.3). Catalysed by aconitate hydratase A / 2-methylisocitrate dehydratase: acnA (RE409_12420). Then: Isocitrate <=> cis-Aconitate + H2O (R01900, EC 4.2.1.3). Catalysed by aconitate hydratase A / 2-methylisocitrate dehydratase: acnA. Alternatively: Citrate <=> Isocitrate (R01324, EC 4.2.1.3). Catalysed by aconitate hydratase A / 2-methylisocitrate dehydratase: acnA.
(3) Isocitrate => 2-Oxoglutarate. Isocitrate + NADP+ <=> Oxalosuccinate + NADPH + H+ (R01899, EC 1.1.1.42). Catalysed by isocitrate dehydrogenase: icd (RE409_20730). Then: Oxalosuccinate <=> 2-Oxoglutarate + CO2 (R00268, EC 1.1.1.42). Catalysed by isocitrate dehydrogenase: icd. Alternatively: Isocitrate + NADP+ <=> 2-Oxoglutarate + CO2 + NADPH + H+ (R00267, EC 1.1.1.42). Catalysed by isocitrate dehydrogenase: icd.

[Reaction sequence 14]
(1) L-Glutamate => L-Glutamyl 5-phosphate. ATP + L-Glutamate <=> ADP + L-Glutamyl 5-phosphate (R00239, EC 2.7.2.11). Catalysed by glutamate 5-kinase: proB (RE409_17550).
(2) L-Glutamyl 5-phosphate => L-Glutamate 5-semialdehyde. L-Glutamate 5-semialdehyde + Orthophosphate + NADP+ <=> L-Glutamyl 5-phosphate + NADPH + H+ (R03313, EC 1.2.1.41). Catalysed by glutamate-5-semialdehyde dehydrogenase: RE409_17545.
(3) L-Glutamate 5-semialdehyde => (S)-1-Pyrroline-5-carboxylate. L-Glutamate 5-semialdehyde <=> (S)-1-Pyrroline-5-carboxylate + H2O (R03314). Non-enzymatic.
(4) (S)-1-Pyrroline-5-carboxylate => L-Proline. L-Proline + NADP+ <=> (S)-1-Pyrroline-5-carboxylate + NADPH + H+ (R01251, EC 1.5.1.2). Catalysed by pyrroline-5-carboxylate reductase: proC (RE409_05185), proC (RE409_18425).

[Reaction sequence 15]
(1) Carbamoyl phosphate + L-Ornithine => L-Citrulline. Carbamoyl phosphate + L-Ornithine <=> Orthophosphate + L-Citrulline (R01398, EC 2.1.3.3). Catalysed by ornithine carbamoyltransferase: argF (RE409_06790).
(2) L-Citrulline + L-Aspartate => N-(L-Arginino)succinate. ATP + L-Citrulline + L-Aspartate <=> AMP + Diphosphate + N-(L-Arginino)succinate (R01954, EC 6.3.4.5). Catalysed by argininosuccinate synthase: RE409_20850.
(3) N-(L-Arginino)succinate => L-Arginine + Fumarate. N-(L-Arginino)succinate <=> Fumarate + L-Arginine (R01086, EC 4.3.2.1). Catalysed by argininosuccinate lyase: argH (RE409_03015), argH (RE409_20845).

[Reaction sequence 16]
(1) L-Serine => O-Acetyl-L-serine. L-Serine + Acetyl-CoA <=> O-Acetyl-L-serine + CoA (R00586, EC 2.3.1.30). Catalysed by serine O-acetyltransferase: cysE (RE409_00600).
(2) O-Acetyl-L-serine + Hydrogen sulfide => L-Cysteine. O-Acetyl-L-serine + Hydrogen sulfide <=> L-Cysteine + Acetate (R00897, EC 2.5.1.47). Catalysed by cysteine synthase: cysK (RE409_00440), cysK (RE409_06370).

[Reaction sequence 17 (genes listed for only part of it)]
(1) L-Aspartate => 4-Phospho-L-aspartate. Reaction R00480 (RE409_02550, dapG, RE409_20395), as in step 1 of reaction sequence 2.
(2) 4-Phospho-L-aspartate => L-Aspartate 4-semialdehyde. Reaction R02291 (asd), as in step 2 of reaction sequence 2.
(3) L-Aspartate 4-semialdehyde => (2S,4S)-4-Hydroxy-2,3,4,5-tetrahydrodipicolinate. Reaction R10147 (dapA), as in step 3 of reaction sequence 2.
(4) (2S,4S)-4-Hydroxy-2,3,4,5-tetrahydrodipicolinate => 2,3,4,5-Tetrahydrodipicolinate. Reaction R04198 (dapB), as in step 4 of reaction sequence 2. Alternatively: Reaction R04199 (dapB), as in step 4 of reaction sequence 2.
(5) 2,3,4,5-Tetrahydrodipicolinate => N-Succinyl-2-L-amino-6-oxoheptanedioate. Reaction R04365. No gene is listed for this step.
(6) N-Succinyl-2-L-amino-6-oxoheptanedioate => N-Succinyl-LL-2,6-diaminoheptanedioate. N-Succinyl-LL-2,6-diaminoheptanedioate + 2-Oxoglutarate <=> N-Succinyl-2-L-amino-6-oxoheptanedioate + L-Glutamate (R04475, EC 2.6.1.17). Catalysed by acetylornithine/N-succinyldiaminopimelate aminotransferase: RE409_06775.
(7) N-Succinyl-LL-2,6-diaminoheptanedioate => LL-2,6-Diaminoheptanedioate. N-Succinyl-LL-2,6-diaminoheptanedioate + H2O <=> Succinate + LL-2,6-Diaminoheptanedioate (R02734, EC 3.5.1.18). Catalysed by succinyl-diaminopimelate desuccinylase: RE409_02675, RE409_13445, RE409_14290, RE409_14495, pepV (RE409_21220).
(8) LL-2,6-Diaminoheptanedioate => meso-2,6-Diaminoheptanedioate. Reaction R02735 (dapF), as in step 8 of reaction sequence 2.
(9) meso-2,6-Diaminoheptanedioate => L-Lysine. Reaction R00451 (lysA), as in step 9 of reaction sequence 2.

[Reaction sequence 18]
(1) Chorismate <=> Prephenate (R01715, EC 5.4.99.5). Catalysed by chorismate mutase: aroH (RE409_17915); chorismate mutase: RE409_20010; 3-deoxy-7-phosphoheptulonate synthase / chorismate mutase: RE409_21035.
(2) Prephenate => Phenylpyruvate. Prephenate <=> Phenylpyruvate + H2O + CO2 (R01373, EC 4.2.1.51, 4.2.1.91). Catalysed by cyclohexadienyl dehydratase: RE409_23100; prephenate dehydratase: pheA (RE409_20005).
(3) Phenylpyruvate => L-Phenylalanine. L-Phenylalanine + 2-Oxoglutarate <=> Phenylpyruvate + L-Glutamate (R00694, EC 2.6.1.1, 2.6.1.9). Catalysed by aspartate aminotransferase: RE409_17780; histidinol-phosphate aminotransferase: hisC.

[Reaction sequence 19]
(1) Chorismate => Prephenate. Reaction R01715 (aroH, RE409_20010, RE409_21035), as in step 1 of reaction sequence 18.
(2) Prephenate => 3-(4-Hydroxyphenyl)pyruvate. Prephenate + NAD+ <=> 3-(4-Hydroxyphenyl)pyruvate + CO2 + NADH + H+ (R01728, EC 1.3.1.12). Catalysed by prephenate dehydrogenase: RE409_17905.
(3) 3-(4-Hydroxyphenyl)pyruvate => L-Tyrosine. L-Tyrosine + 2-Oxoglutarate <=> 3-(4-Hydroxyphenyl)pyruvate + L-Glutamate (R00734, EC 2.6.1.1, 2.6.1.9). Catalysed by aspartate aminotransferase: RE409_17780; histidinol-phosphate aminotransferase: hisC.

[Reaction sequence 20 (genes listed for only part of it)]
(1) Pyruvate => (R)-2-Methylmalate. Reaction R07399. No gene is listed for this step.
(2) (R)-2-Methylmalate => 2-Methylmaleate. (R)-2-Methylmalate <=> 2-Methylmaleate + H2O (R03896, EC 4.2.1.35). Catalysed by 3-isopropylmalate/(R)-2-methylmalate dehydratase large subunit: leuC (RE409_20210), RE409_29295; 3-isopropylmalate/(R)-2-methylmalate dehydratase small subunit: leuD (RE409_20205), RE409_29300.
(3) 2-Methylmaleate => D-erythro-3-Methylmalate. 2-Methylmaleate + H2O <=> D-erythro-3-Methylmalate (R03898, EC 4.2.1.35). Catalysed by 3-isopropylmalate/(R)-2-methylmalate dehydratase large subunit: leuC, RE409_29295; 3-isopropylmalate/(R)-2-methylmalate dehydratase small subunit: leuD, RE409_29300.
(4) D-erythro-3-Methylmalate => 2-Oxobutanoate. 2-Oxobutanoate + CO2 + NADH + H+ <=> D-erythro-3-Methylmalate + NAD+ (R00994, EC 1.1.1.85). Catalysed by 3-isopropylmalate dehydrogenase: leuB (RE409_20215).

[Further reactions]
- N-Acetyl-L-citrulline => L-Citrulline. N-Acetyl-L-citrulline + H2O <=> Acetate + L-Citrulline (R09107, EC 3.5.1.16). Catalysed by acetylornithine deacetylase: RE409_16750, RE409_22325.
- 2,3,4,5-Tetrahydrodipicolinate => LL-2,6-Diaminoheptanedioate. LL-2,6-Diaminoheptanedioate + 2-Oxoglutarate <=> 2,3,4,5-Tetrahydrodipicolinate + L-Glutamate + H2O (R07613, EC 2.6.1.83). Catalysed by LL-diaminopimelate aminotransferase: RE409_03320, RE409_13510.
- L-Threonine => 2-Oxobutanoate. L-Threonine <=> 2-Oxobutanoate + Ammonia (R00996, EC 4.3.1.19). Catalysed by threonine dehydratase: ilvA (RE409_16840).
- L-Arginine => L-Ornithine + Urea. L-Arginine + H2O <=> L-Ornithine + Urea (R00551, EC 3.5.3.1). Catalysed by arginase: rocF (RE409_01060), rocF (RE409_15235).
- O-Phospho-L-homoserine => L-Threonine. O-Phospho-L-homoserine + H2O <=> L-Threonine + Orthophosphate (R01466, EC 4.2.3.1). Catalysed by threonine synthase: thrC (RE409_25325).
- L-Arogenate => L-Phenylalanine. L-Arogenate <=> L-Phenylalanine + H2O + CO2 (R00691, EC 4.2.1.51, 4.2.1.91). Catalysed by cyclohexadienyl dehydratase: RE409_23100; prephenate dehydratase: pheA.
- D-Ribose 5-phosphate => 5-Phospho-alpha-D-ribose 1-diphosphate. ATP + D-Ribose 5-phosphate <=> AMP + 5-Phospho-alpha-D-ribose 1-diphosphate (R01049, EC 2.7.6.1). Catalysed by ribose-phosphate pyrophosphokinase: RE409_00300.
- L-Aspartate 4-semialdehyde => L-2,4-Diaminobutanoate. L-Glutamate + L-Aspartate 4-semialdehyde <=> 2-Oxoglutarate + L-2,4-Diaminobutanoate (R06977, EC 2.6.1.76). Catalysed by diaminobutyrate-2-oxoglutarate transaminase: RE409_27470.
- Pyruvate => Oxaloacetate. ATP + Pyruvate + HCO3- <=> ADP + Orthophosphate + Oxaloacetate (R00344, EC 6.4.1.1). Catalysed by pyruvate carboxylase: pyc (RE409_08090).
- 3-Methyl-2-oxobutanoic acid => alpha-Isopropylmalate. alpha-Isopropylmalate + CoA <=> Acetyl-CoA + 3-Methyl-2-oxobutanoic acid + H2O (R01213, EC 2.3.3.13). Catalysed by 2-isopropylmalate synthase: RE409_20220.
- alpha-Isopropylmalate => (2R,3S)-3-Isopropylmalate. (2R,3S)-3-Isopropylmalate <=> alpha-Isopropylmalate (R10170, EC 4.2.1.33). Catalysed by 3-isopropylmalate/(R)-2-methylmalate dehydratase large subunit: leuC, RE409_29295; 3-isopropylmalate/(R)-2-methylmalate dehydratase small subunit: leuD, RE409_29300.
- (2R,3S)-3-Isopropylmalate => 4-Methyl-2-oxopentanoate. (2R,3S)-3-Isopropylmalate + NAD+ <=> 4-Methyl-2-oxopentanoate + CO2 + NADH + H+ (R10052, EC 1.1.1.85). Catalysed by 3-isopropylmalate dehydrogenase: leuB.
- L-Aspartate <=> Oxaloacetate. L-Aspartate + 2-Oxoglutarate <=> Oxaloacetate + L-Glutamate (R00355, EC 2.6.1.1). Catalysed by aspartate aminotransferase: RE409_17780.
- L-Aspartate => L-Asparagine. ATP + L-Aspartate + L-Glutamine + H2O <=> AMP + Diphosphate + L-Asparagine + L-Glutamate (R00578, EC 6.3.5.4). Catalysed by asparagine synthase (glutamine-hydrolysing): asnB (RE409_06660).
- L-Glutamate => L-Glutamine. ATP + L-Glutamate + Ammonia <=> ADP + Orthophosphate + L-Glutamine (R00253, EC 6.3.1.2). Catalysed by glutamine synthetase: glnA (RE409_09415), RE409_14485.
- L-Glutamine => L-Glutamate. 2 L-Glutamate + NADP+ <=> L-Glutamine + 2-Oxoglutarate + NADPH + H+ (R00114, EC 1.4.1.13). Catalysed by glutamate synthase (NADPH) large chain: RE409_03610, gltB (RE409_24155); glutamate synthase (NADPH) small chain: gltD (RE409_24150).
- L-Threonine <=> Glycine. L-Threonine <=> Glycine + Acetaldehyde (R00751, EC 4.1.2.48). Catalysed by threonine aldolase: RE409_04360.
- Glycine <=> L-Serine. 5,10-Methylenetetrahydrofolate + Glycine + H2O <=> Tetrahydrofolate + L-Serine (R00945, EC 2.1.2.1). Catalysed by glycine hydroxymethyltransferase: glyA (RE409_14735), glyA (RE409_26610).
- L-Serine => Pyruvate. L-Serine <=> Pyruvate + Ammonia (R00220, EC 4.3.1.17, 4.3.1.19). Catalysed by L-serine dehydratase: sdaAB (RE409_08560), sdaAA (RE409_08565), sdaAA (RE409_14725), RE409_14730; threonine dehydratase: ilvA.
- (S)-1-Pyrroline-5-carboxylate => L-Proline. L-Proline + NAD+ <=> (S)-1-Pyrroline-5-carboxylate + NADH + H+ (R01248, EC 1.5.1.2). Catalysed by pyrroline-5-carboxylate reductase: proC.
- O-Phospho-L-serine => L-Cysteine. O-Phospho-L-serine + Hydrogen sulfide <=> L-Cysteine + Orthophosphate (R07274, EC 2.5.1.47). Catalysed by cysteine synthase: cysK.
- L-Histidinol => L-Histidine. L-Histidinol + 2 NAD+ + H2O <=> L-Histidine + 2 NADH + 2 H+ (R01158, EC 1.1.1.23). Catalysed by histidinol dehydrogenase: hisD.
- L-Leucine <=> 4-Methyl-2-oxopentanoate. L-Leucine + 2-Oxoglutarate <=> 4-Methyl-2-oxopentanoate + L-Glutamate (R01090, EC 2.6.1.42). Catalysed by branched-chain amino acid aminotransferase: RE409_15640.

The pathway described above: Biosynthesis of amino acids - Peribacillus sp. R9-11
KEGG pathway peri01230
Class: Pathway map

[Modules complete in this genome]
- Lysine biosynthesis, DAP aminotransferase pathway, aspartate => lysine (M00527)
- Valine/isoleucine biosynthesis, pyruvate => valine / 2-oxobutanoate => isoleucine (M00019)
- Serine biosynthesis, glycerate-3P => serine (M00020)
- Cysteine biosynthesis, serine => cysteine (M00021)
- Shikimate pathway, phosphoenolpyruvate + erythrose-4P => chorismate (M00022)
- Tryptophan biosynthesis, chorismate => tryptophan (M00023)
- Histidine biosynthesis, PRPP => histidine (M00026)
- Ornithine biosynthesis, glutamate => ornithine (M00028)
- Formaldehyde assimilation, ribulose monophosphate pathway (M00345)
- Citrate cycle, first carbon oxidation, oxaloacetate => 2-oxoglutarate (M00010)
- Glycolysis, core module involving three-carbon compounds (M00002)
- PRPP biosynthesis, ribose-5P => PRPP (M00005)
- Lysine biosynthesis, acetyl-DAP pathway, aspartate => lysine (M00525)
- Pentose phosphate pathway, non-oxidative phase, fructose-6P => ribose-5P (M00007)
- Proline biosynthesis, glutamate => proline (M00015)
- Methionine biosynthesis, aspartate => homoserine => methionine (M00017)
- Threonine biosynthesis, aspartate => homoserine => threonine (M00018)
- Isoleucine biosynthesis, threonine => 2-oxobutanoate => isoleucine (M00570)
- Leucine biosynthesis, 2-oxoisovalerate => 2-oxoisocaproate (M00432)
- Cysteine biosynthesis, methionine => cysteine (M00609)
- Arginine biosynthesis, ornithine => arginine (M00844)
